MetaCyc:phytyl diphosphate biosynthesis in an organism or community that the file does not name
Subsystem of Model Exported from COBRA Toolbox (emilpaulitz/PCM), a genome-scale metabolic model of an organism or community that the file does not name. It holds 3 reactions and 10 genes.

- NADPH + H+, proton + Dihydrogeranylgeranyl diphosphate -> NADP+ + Tetrahydrogeranylgeranyl diphosphate in the chloroplast. tetrahydrogeranylgeranyl-diphosphate:NADP+ oxidoreductase (EC 1.3.1.-), encoded by At1g03630 or At1g15710 or At2g05990 or At4g13010 or At1g23740 or At1g74470 or At4g27440 or At3g17810 or At5g54190 or At5g18660. Imported from aragem model, gpr from Uniprot
- NADPH + Tetrahydrogeranylgeranyl diphosphate -> NADP+ + 2 H+, proton + [PR010401] Phytyl_diphosphate in the chloroplast. phytyl-diphosphate:NADP+ oxidoreductase (EC 1.3.1.-), encoded by At1g03630 or At1g15710 or At2g05990 or At4g13010 or At1g23740 or At1g74470 or At4g27440 or At3g17810 or At5g54190 or At5g18660. Imported from aragem model, gpr from Uniprot
- NADPH + 4 H+, proton + Geranylgeranyl_diphosphate -> NADP+ + Dihydrogeranylgeranyl diphosphate in the chloroplast. dihydrogeranylgeranyl-diphosphate:NADP+ oxidoreductase (EC 1.3.1.-), encoded by At1g03630 or At1g15710 or At2g05990 or At4g13010 or At1g23740 or At1g74470 or At4g27440 or At3g17810 or At5g54190 or At5g18660. Imported from aragem model, gpr from Uniprot

Genes: At1g03630, At1g15710, At2g05990, At4g13010, At1g23740, At1g74470, At4g27440, At3g17810, At5g54190, At5g18660